# Sulfur cycle - Bradyrhizobium sp. ORS 278
KEGG pathway bra01320
Organism: Bradyrhizobium sp. ORS 278 (Prokaryotes > Bacteria > Alphaproteobacteria > Bradyrhizobium)
The steps and any description are KEGG's general ones. This genome's genes are matched to them by orthology.
Class: Pathway map

Sulfur is one of the six most common chemical elements CHNOPS that constitute living organisms. This map shows a biogeochemical cycle of sulfur compounds and how different microorganisms are responsible for chemical transformations under different environments including atmospheric, hydrospheric and lithospheric environments. Details of chemical reactions and responsible enzymes are shown in map00920 for Sulfur metabolism. Here chemical transformations are represented by KEGG modules, including sulfur reduction from elemental sulfur to hydrogen sulfide by sulfur-reducing bacteria and archaea, sulfide oxidation from hydrogen sulfide to elemental sulfur by sulfur-oxidizing phototrophs, sulfur oxidataion from thiosulfate to sulfate by sulfur-oxidizing chemotrophs, dissimilatory sulfate reduction by sulfate-reducing bacteria and archaea, and assimilatory sulfate reduction by both prokaryotes and eukaryotes excluding animals.

Assimilatory sulfate reduction, sulfate => H2S (module M00176, complete in this genome)
1. Sulfate => Adenylyl sulfate. ATP + Sulfate <=> Diphosphate + Adenylyl sulfate (R00529, EC 2.7.7.4). Catalysed by bifunctional enzyme CysN/CysC: BRADO1063, BRADO5193; sulfate adenylyltransferase subunit 2: cysD (BRADO1064), BRADO5192.
2. Adenylyl sulfate => 3'-Phosphoadenylyl sulfate. ATP + Adenylyl sulfate <=> ADP + 3'-Phosphoadenylyl sulfate (R00509, EC 2.7.1.25). Catalysed by bifunctional enzyme CysN/CysC: BRADO1063, BRADO5193.
3. 3'-Phosphoadenylyl sulfate => Sulfite. Thioredoxin + 3'-Phosphoadenylyl sulfate <=> Thioredoxin disulfide + Sulfite + Adenosine 3',5'-bisphosphate (R02021, EC 1.8.4.8). Catalysed by phosphoadenosine phosphosulfate reductase: cysH (BRADO1069).
4. Sulfite => Hydrogen sulfide. Hydrogen sulfide + 3 NADP+ + 3 H2O <=> Sulfite + 3 NADPH + 3 H+ (R00858, EC 1.8.1.2). Catalysed by sulfite reductase (NADPH) flavoprotein alpha-component: BRADO3794; sulfite reductase (NADPH) hemoprotein beta-component: BRADO1067.

Further reactions
Thiosulfate => Sulfate. Thiosulfate + 5 H2O + 8 Ferricytochrome c <=> 2 Sulfate + 8 Ferrocytochrome c + 10 H+ (R10151). Catalysed by L-cysteine S-thiosulfotransferase: putative diheme cytochrome C (BRADO2408), BRADO3182, putative cytochrome C (BRADO6849); L-cysteine S-thiosulfotransferase: BRADO2411, BRADO3179, putative cytochrome C (BRADO6846); S-sulfosulfanyl-L-cysteine sulfohydrolase: BRADO3183, BRADO6851; sulfane dehydrogenase subunit SoxC: BRADO3184; sulfur-oxidizing protein SoxY: BRADO2410, BRADO3180, conserved hypothetical protein (BRADO5470), Conserved hypothetical protein (BRADO6847); sulfur-oxidizing protein SoxZ: BRADO2409, BRADO3181, Conserved hypothetical protein (BRADO6848); S-disulfanyl-L-cysteine oxidoreductase SoxD: BRADO3185.
Hydrogen sulfide => Sulfur. Hydrogen sulfide + 2 Ferricytochrome c <=> Sulfur + 2 Ferrocytochrome c + 2 H+ (R09499, EC 1.8.2.3). Catalysed by sulfide dehydrogenase [flavocytochrome c] flavoprotein chain: BRADO2412.
Hydrogen sulfide => L-Cysteine. O-Acetyl-L-serine + Hydrogen sulfide <=> L-Cysteine + Acetate (R00897, EC 2.5.1.47). Catalysed by cysteine synthase: cysB (BRADO3909), cysK (BRADO3987).

Modules complete in this genome
Cysteine biosynthesis, serine => cysteine (M00021)
Assimilatory sulfate reduction, sulfate => H2S (M00176)
Sulfur oxidation, SOX system, thiosulfate => sulfate (M00595)
